GCF_012271835.1 (pascalaldo/bigg_models_data): Cofactor and Prosthetic Group Biosynthesis
Organism: an organism or community that the file does not name
77 reactions and 74 genes.
The model file names no subsystems; reactions are grouped by the subsystem or pathway that their identifiers have in BiGG, VMH, KEGG or MetaCyc, so a group may be only a fragment of its pathway.

reaction | equation | compartment | EC | gene rule | PMID
4-amino-4-deoxychorismate synthase | Chorismate + L-Glutamine → 4-amino-4-deoxychorismate + L-Glutamate | cytosol | 2.6.1.85 | CLOINNGCF_012271835_17600 | -
4-aminobenzoate synthase | 4-amino-4-deoxychorismate → 4-Aminobenzoate + H+ + Pyruvate | cytosol | 4.1.3.38 | CLOINNGCF_012271835_11785 | -
1-deoxy-D-xylulose 5-phosphate synthase | Glyceraldehyde 3-phosphate + H+ + Pyruvate → CO2 + 1-deoxy-D-xylulose 5-phosphate | cytosol | 2.2.1.7 | CLOINNGCF_012271835_10900 | -
1-deoxy-D-xylulose reductoisomerase | 1-deoxy-D-xylulose 5-phosphate + H+ + NADPH → 2-C-methyl-D-erythritol 4-phosphate + NADP+ | cytosol | 1.1.1.267 | CLOINNGCF_012271835_10430 | -
2-C-methyl-D-erythritol 4-phosphate cytidylyltransferase | 2-C-methyl-D-erythritol 4-phosphate + CTP + H+ → 4-(cytidine 5'-diphospho)-2-C-methyl-D-erythritol + Diphosphate | cytosol | 2.7.7.60 | CLOINNGCF_012271835_02600 | -
4-(cytidine 5'-diphospho)-2-C-methyl-D-erythritol kinase | 4-(cytidine 5'-diphospho)-2-C-methyl-D-erythritol + ATP → 2-phospho-4-(cytidine 5'-diphospho)-2-C-methyl-D-erythritol + ADP + H+ | cytosol | 2.7.1.148 | CLOINNGCF_012271835_00615 | -
2-C-methyl-D-erythritol 2,4-cyclodiphosphate synthase | 2-phospho-4-(cytidine 5'-diphospho)-2-C-methyl-D-erythritol → 2-C-methyl-D-erythritol 2,4-cyclodiphosphate + CMP | cytosol | 4.6.1.12 | CLOINNGCF_012271835_20530 | -
2C-methyl-D-erythritol 2,4 cyclodiphosphate dehydratase | 2-C-methyl-D-erythritol 2,4-cyclodiphosphate + NADH → 1-hydroxy-2-methyl-2-(E)-butenyl 4-diphosphate + H2O + NAD+ | cytosol | - | CLOINNGCF_012271835_11125 | -
1-hydroxy-2-methyl-2-(E)-butenyl 4-diphosphate reductase (dmpp) | 1-hydroxy-2-methyl-2-(E)-butenyl 4-diphosphate + H+ + NADH → Dimethylallyl diphosphate + H2O + NAD+ | cytosol | 1.17.1.2 | CLOINNGCF_012271835_10510 or CLOINNGCF_012271835_11145 | -
Dimethylallyltranstransferase | Dimethylallyl diphosphate + Isopentenyl diphosphate → Geranyl diphosphate + Diphosphate | cytosol | 2.5.1.1 | CLOINNGCF_012271835_10895 | -
Geranyltranstransferase | Geranyl diphosphate + Isopentenyl diphosphate → Farnesyl diphosphate + Diphosphate | cytosol | 2.5.1.10 | CLOINNGCF_012271835_10895 | -
Octaprenyl pyrophosphate synthase | Farnesyl diphosphate + 5 Isopentenyl diphosphate → All-trans-Octaprenyl diphosphate + 5 Diphosphate | cytosol | 2.5.1.90 | - | -
Undecaprenyl diphosphate synthase | Farnesyl diphosphate + 8 Isopentenyl diphosphate + H+ → 8 Diphosphate + Undecaprenyl diphosphate | cytosol | 2.5.1.31 | CLOINNGCF_012271835_10420 | -
Isopentenyl-diphosphate D-isomerase | Isopentenyl diphosphate ⇌ Dimethylallyl diphosphate | cytosol | 5.3.3.2 | CLOINNGCF_012271835_11150 | -
1-hydroxy-2-methyl-2-(E)-butenyl 4-diphosphate reductase (ipdp) | 1-hydroxy-2-methyl-2-(E)-butenyl 4-diphosphate + H+ + NADH → H2O + Isopentenyl diphosphate + NAD+ | cytosol | 1.17.1.2 | CLOINNGCF_012271835_10510 or CLOINNGCF_012271835_11145 | -
Thiazole phosphate synthesis | ATP + L-Cysteine + 1-deoxy-D-xylulose 5-phosphate + L-Tyrosine → 4-Hydroxy-benzyl alcohol + 4-Methyl-5-(2-phosphoethyl)-thiazole + L-Alanine + AMP + CO2 + H2O + H+ + Diphosphate | cytosol | - | CLOINNGCF_012271835_00180 or CLOINNGCF_012271835_06035 or CLOINNGCF_012271835_10250 or CLOINNGCF_012271835_21005 | -
Thiamine-phosphate diphosphorylase | 2-Methyl-4-amino-5-hydroxymethylpyrimidine diphosphate + 4-Methyl-5-(2-phosphoethyl)-thiazole + H+ → Diphosphate + Thiamin monophosphate | cytosol | 2.5.1.3 | CLOINNGCF_012271835_00455 | -
Thiamine-phosphate kinase | ATP + Thiamin monophosphate → ADP + Thiamine diphosphate | cytosol | 2.7.4.16 | - | -
Acidphosphatase | 2 H2O + Thiamine diphosphate → H+ + 2 Phosphate + Thiamin | cytosol | 3.1.3.2 | CLOINNGCF_012271835_13790 | -
Dihydrofolate synthase | ATP + Dihydropteroate + L-Glutamate → ADP + 7,8-Dihydrofolate + H+ + Phosphate | cytosol | 6.3.2.12, 6.3.2.17 | CLOINNGCF_012271835_02245 | -
Dihydrofolate reductase | 7,8-Dihydrofolate + H+ + NADPH ⇌ NADP+ + 5,6,7,8-Tetrahydrofolate | cytosol | 1.5.1.3 | CLOINNGCF_012271835_10615 or CLOINNGCF_012271835_17215 or CLOINNGCF_012271835_20755 | -
Glutamyl-tRNA synthetase | ATP + L-Glutamate + TRNA (Glu) → AMP + L-Glutamyl-tRNA(Glu) + Diphosphate | cytosol | 6.1.1.17, 6.1.1.24 | CLOINNGCF_012271835_15335 | -
Glutamyl-tRNA reductase | L-Glutamyl-tRNA(Glu) + H+ + NADPH → L-Glutamate 1-semialdehyde + NADP+ + TRNA (Glu) | cytosol | 1.2.1.70 | CLOINNGCF_012271835_09920 | -
Glutamate-1-semialdehyde aminotransferase | L-Glutamate 1-semialdehyde ⇌ 5-Amino-4-oxopentanoate | cytosol | 5.4.3.8 | CLOINNGCF_012271835_09940 | -
Porphobilinogen synthase | 2 5-Amino-4-oxopentanoate → 2 H2O + H+ + Porphobilinogen | cytosol | 4.2.1.24 | CLOINNGCF_012271835_09935 | -
Hydroxymethylbilane synthase | H2O + 4 Porphobilinogen → Hydroxymethylbilane + 4 Ammonium | cytosol | 2.5.1.61, 4.3.1.8 | - | -
Uroporphyrinogen-III synthase | Hydroxymethylbilane → H2O + Uroporphyrinogen III | cytosol | 4.2.1.75 | CLOINNGCF_012271835_09930 | -
Uroporphyrinogen methyltransferase | 2 S-Adenosyl-L-methionine + Uroporphyrinogen III → 2 S-Adenosyl-L-homocysteine + Dihydrosirohydrochlorin + H+ | cytosol | 2.1.1.107 | CLOINNGCF_012271835_09930 or CLOINNGCF_012271835_09945 | -
Sirohydrochlorin dehydrogenase (NAD) | Dihydrosirohydrochlorin + NAD+ → H+ + NADH + Sirohydrochlorin | cytosol | 1.3.1.76 | CLOINNGCF_012271835_09945 | -
Sirohydrochlorin ferrochelatase | Fe2+ + Sirohydrochlorin → 3 H+ + Siroheme | cytosol | 4.99.1.4 | CLOINNGCF_012271835_09945 | -
O-Phospho-4-hydroxy-L-threonine:2-oxoglutarate aminotransferase | L-Glutamate + 2-Oxo-3-hydroxy-4-phosphobutanoate ⇌ 2-Oxoglutarate + O-Phospho-4-hydroxy-L-threonine | cytosol | 2.6.1.52 | CLOINNGCF_012271835_15180 | -
4-Hydroxy-L-threonine synthase | H2O + O-Phospho-4-hydroxy-L-threonine → 4-Hydroxy-L-threonine + Phosphate | cytosol | 4.2.3.1 | CLOINNGCF_012271835_16340 | -
4-Hydroxy-L-threonine kinase | 4-Hydroxy-L-threonine + ATP → ADP + H+ + O-Phospho-4-hydroxy-L-threonine | cytosol | 2.7.1 | - | -
S-adenosylmethione:2-demethylmenaquinone methyltransferase | 2-Demethylmenaquinone 8 + S-Adenosyl-L-methionine → S-Adenosyl-L-homocysteine + H+ + Menaquinone 8 | cytosol | - | CLOINNGCF_012271835_04510 or CLOINNGCF_012271835_06720 | -
L-aspartate oxidase | L-Aspartate + Fumarate → H+ + Iminoaspartate + Succinate | cytosol | 1.5.99 | CLOINNGCF_012271835_00820 | -
Quinolinate synthase | Dihydroxyacetone phosphate + Iminoaspartate → 2 H2O + Phosphate + Quinolinate | cytosol | 2.5.1.72 | CLOINNGCF_012271835_00815 | -
Nicotinate-nucleotide diphosphorylase (carboxylating) | 2 H+ + 5-Phospho-alpha-D-ribose 1-diphosphate + Quinolinate → CO2 + Nicotinate D-ribonucleotide + Diphosphate | cytosol | 2.4.2.19 | CLOINNGCF_012271835_00825 | -
3,4-Dihydroxy-2-butanone-4-phosphate synthase | D-Ribulose 5-phosphate → 3,4-dihydroxy-2-butanone 4-phosphate + Formate | cytosol | 4.1.99.12 | CLOINNGCF_012271835_04590 | -
Riboflavin synthase | 4-(1-D-Ribitylamino)-5-aminouracil + 3,4-dihydroxy-2-butanone 4-phosphate → 6,7-Dimethyl-8-(1-D-ribityl)lumazine + 2 H2O + Phosphate | cytosol | 2.5.1.78, 2.5.1.9 | CLOINNGCF_012271835_04585 or CLOINNGCF_012271835_04595 | -
Riboflavin synthase | 2 6,7-Dimethyl-8-(1-D-ribityl)lumazine → 4-(1-D-Ribitylamino)-5-aminouracil + Riboflavin C17H20N4O6 | cytosol | 2.5.1.9 | CLOINNGCF_012271835_04595 | -
Riboflavin kinase | ATP + Riboflavin C17H20N4O6 → ADP + FMN C17H19N4O9P + H+ | cytosol | 2.7.1.26 | CLOINNGCF_012271835_10855 | -
FMN adenylyltransferase | ATP + FMN C17H19N4O9P + H+ → FAD + Diphosphate | cytosol | 2.7.7.2 | CLOINNGCF_012271835_10855 | -
FMN reductase | FMN C17H19N4O9P + H+ + NADPH → Reduced FMN + NADP+ | cytosol | 1.5.1.-, 1.5.1.38, 1.5.1.39 | CLOINNGCF_012271835_05680 or CLOINNGCF_012271835_12515 | -
2-dehydropantoate 2-reductase | 2-Dehydropantoate + H+ + NADPH → NADP+ + (R)-Pantoate | cytosol | 1.1.1.169 | CLOINNGCF_012271835_09230 or CLOINNGCF_012271835_19765 | -
Pantothenate synthase | Beta-Alanine + ATP + (R)-Pantoate → AMP + H+ + (R)-Pantothenate + Diphosphate | cytosol | 6.3.2.1 | - | -
Pantothenate kinase | ATP + (R)-Pantothenate → D-4'-Phosphopantothenate + ADP + H+ | cytosol | 2.7.1.33 | CLOINNGCF_012271835_14565 or CLOINNGCF_012271835_20455 | -
Phosphopantothenate-cysteine ligase | D-4'-Phosphopantothenate + CTP + L-Cysteine → N-((R)-4-Phosphopantothenoyl)-L-cysteine + CMP + H+ + Diphosphate | cytosol | 6.3.2.5 | CLOINNGCF_012271835_14560 | -
Phosphopantothenoylcysteine decarboxylase | N-((R)-4-Phosphopantothenoyl)-L-cysteine + H+ → CO2 + Pantetheine 4'-phosphate | cytosol | 4.1.1.36 | CLOINNGCF_012271835_14560 | -
Pantetheine-phosphate adenylyltransferase | ATP + H+ + Pantetheine 4'-phosphate → Dephospho-CoA + Diphosphate | cytosol | 2.7.7.3 | CLOINNGCF_012271835_09825 | -
Dephospho-CoA kinase | ATP + Dephospho-CoA → ADP + CoA + H+ | cytosol | 2.7.1.24 | CLOINNGCF_012271835_08900 | -
Erythrose 4-phosphate dehydrogenase | D-Erythrose 4-phosphate + H2O + NAD+ ⇌ 4-Phospho-D-erythronate + 2 H+ + NADH | cytosol | 1.2.1.72 | - | -
Erythronate 4-phosphate (4per) dehydrogenase | 4-Phospho-D-erythronate + NAD+ ⇌ H+ + NADH + 2-Oxo-3-hydroxy-4-phosphobutanoate | cytosol | 1.1.1.290 | CLOINNGCF_012271835_03165 | -
GDP diphosphokinase | ATP + GDP → AMP + H+ + Guanosine 3',5'-bis(diphosphate) | cytosol | 2.7.6.5 | CLOINNGCF_012271835_11585 | -
Guanosine-3',5'-bis(diphosphate) 3'-diphosphatase | H2O + Guanosine 3',5'-bis(diphosphate) → GDP + Diphosphate | cytosol | 3.1.7.2 | CLOINNGCF_012271835_11585 | -
GTP cyclohydrolase I | GTP + H2O → 2-Amino-4-hydroxy-6-(erythro-1,2,3-trihydroxypropyl)dihydropteridine triphosphate + Formate + H+ | cytosol | 3.5.4.16 | - | -
Dihydroneopterin triphosphate pyrophosphatase | 2-Amino-4-hydroxy-6-(erythro-1,2,3-trihydroxypropyl)dihydropteridine triphosphate + H2O → Dihydroneopterin monophosphate + H+ + Diphosphate | cytosol | 3.6.1.67 | CLOINNGCF_012271835_02300 or CLOINNGCF_012271835_04790 | -
Dihydroneopterin monophosphate dephosphorylase | Dihydroneopterin monophosphate + H2O → Dihydroneopterin + Phosphate | cytosol | 3.6.1.- | CLOINNGCF_012271835_02300 or CLOINNGCF_012271835_04790 | -
GTP cyclohydrolase II (25drapp) | GTP + 3 H2O → 2,5-Diamino-6-(ribosylamino)-4-(3H)-pyrimidinone 5'-phosphate + Formate + 2 H+ + Diphosphate | cytosol | 3.5.4.25 | CLOINNGCF_012271835_04590 | -
Diaminohydroxyphosphoribosylaminopryrimidine deaminase (25drapp) | 2,5-Diamino-6-(ribosylamino)-4-(3H)-pyrimidinone 5'-phosphate + H2O + H+ → 5-Amino-6-(5'-phosphoribosylamino)uracil + Ammonium | cytosol | 3.5.4.26 | CLOINNGCF_012271835_07545 | -
5-amino-6-(5-phosphoribosylamino)uracil reductase | 5-Amino-6-(5'-phosphoribosylamino)uracil + H+ + NADPH → 5-Amino-6-(5'-phosphoribitylamino)uracil + NADP+ | cytosol | 1.1.1.193 | CLOINNGCF_012271835_04580 or CLOINNGCF_012271835_07545 | -
Pyrimidine phosphatase | 5-Amino-6-(5'-phosphoribitylamino)uracil + H2O → 4-(1-D-Ribitylamino)-5-aminouracil + Phosphate | cytosol | 3.1.3.-, 3.1.3.104 | CLOINNGCF_012271835_16560 | -
GTP diphosphokinase | ATP + GTP → AMP + Guanosine 3'-diphosphate 5'-triphosphate + H+ | cytosol | 2.7.6.5 | CLOINNGCF_012271835_10860 or CLOINNGCF_012271835_11585 | -
Guanosine-5'-triphosphate,3'-diphosphate diphosphatase | Guanosine 3'-diphosphate 5'-triphosphate + H2O → H+ + Phosphate + Guanosine 3',5'-bis(diphosphate) | cytosol | 3.6.1.11, 3.6.1.40 | - | -
Hydroxyethylthiazole kinase | 4-Methyl-5-(2-hydroxyethyl)-thiazole + ATP → 4-Methyl-5-(2-phosphoethyl)-thiazole + ADP + H+ | cytosol | 2.7.1.50 | CLOINNGCF_012271835_00450 or CLOINNGCF_012271835_21005 | -
Hydroxymethylpyrimidine kinase (ATP) | 4-Amino-5-hydroxymethyl-2-methylpyrimidine + ATP → 4-Amino-2-methyl-5-phosphomethylpyrimidine + ADP + H+ | cytosol | 2.7.1.49 | CLOINNGCF_012271835_04310 | -
Phosphomethylpyrimidine kinase | 4-Amino-2-methyl-5-phosphomethylpyrimidine + ATP → 2-Methyl-4-amino-5-hydroxymethylpyrimidine diphosphate + ADP | cytosol | 2.7.4.7 | CLOINNGCF_012271835_04310 or CLOINNGCF_012271835_14880 | -
2-Methyl-4-amino-5-hydroxymethylpyrimidine diphosphatase | 2-Methyl-4-amino-5-hydroxymethylpyrimidine diphosphate + H2O → 4-Amino-2-methyl-5-phosphomethylpyrimidine + H+ + Phosphate | cytosol | - | CLOINNGCF_012271835_02655 or CLOINNGCF_012271835_16565 | -
Isochorismate synthase | Chorismate ⇌ Isochorismate | cytosol | 5.4.4.2 | - | -
Isochorismatase | H2O + Isochorismate → 2,3-Dihydro-2,3-dihydroxybenzoate + Pyruvate | cytosol | 3.3.2.1 | CLOINNGCF_012271835_08180 or CLOINNGCF_012271835_08725 or CLOINNGCF_012271835_16470 | -
2,3-dihydro-2,3-dihydroxybenzoate dehydrogenase | 2,3-Dihydro-2,3-dihydroxybenzoate + NAD+ ⇌ 2,3-Dihydroxybenzoate + H+ + NADH | cytosol | 1.3.1.28 | CLOINNGCF_012271835_14475 | -
L threonine kinase | ATP + L-Threonine → ADP + H+ + L-Threonine O-3-phosphate | cytosol | 2.7.1.177 | CLOINNGCF_012271835_07830 or CLOINNGCF_012271835_07970 | -
NAD diphosphatase | H2O + NAD+ → AMP + 2 H+ + NMN | cytosol | 3.6.1.22, 3.6.1.9 | CLOINNGCF_012271835_01830 | -
Nicotinamide-nucleotide adenylyltransferase | ATP + H+ + NMN → NAD+ + Diphosphate | cytosol | 2.7.7.1, 2.7.7.18 | CLOINNGCF_012271835_10085 | -
NAD kinase | ATP + NAD+ → ADP + H+ + NADP+ | cytosol | 2.7.1.23 | CLOINNGCF_012271835_00155 | -
NAD synthase (nh3) | ATP + Deamino-NAD+ + Ammonium → AMP + H+ + NAD+ + Diphosphate | cytosol | 6.3.1.5, 6.3.5.1 | CLOINNGCF_012271835_07515 | -
Nicotinamidase | H2O + Nicotinamide → Nicotinate + Ammonium | cytosol | 3.5.1.19 | CLOINNGCF_012271835_02770 | -
Naphthoate synthase | O-Succinylbenzoyl-CoA → CoA + 1,4-Dihydroxy-2-naphthoate | cytosol | 4.1.3.36 | CLOINNGCF_012271835_12020 | -

Genes: CLOINNGCF_012271835_02655, CLOINNGCF_012271835_16565, CLOINNGCF_012271835_16340, CLOINNGCF_012271835_11785, CLOINNGCF_012271835_17600, CLOINNGCF_012271835_04510, CLOINNGCF_012271835_06720, CLOINNGCF_012271835_04580, CLOINNGCF_012271835_07545, CLOINNGCF_012271835_00820, CLOINNGCF_012271835_00615, CLOINNGCF_012271835_04590, CLOINNGCF_012271835_14475, CLOINNGCF_012271835_10615, CLOINNGCF_012271835_17215, CLOINNGCF_012271835_20755, CLOINNGCF_012271835_02245, CLOINNGCF_012271835_10895, CLOINNGCF_012271835_10510, CLOINNGCF_012271835_11145, CLOINNGCF_012271835_02300, CLOINNGCF_012271835_04790, CLOINNGCF_012271835_08900, CLOINNGCF_012271835_09230, CLOINNGCF_012271835_19765, CLOINNGCF_012271835_10430, CLOINNGCF_012271835_10900, CLOINNGCF_012271835_10855, CLOINNGCF_012271835_05680, CLOINNGCF_012271835_12515, CLOINNGCF_012271835_09940, CLOINNGCF_012271835_11585, CLOINNGCF_012271835_09920, CLOINNGCF_012271835_15335, CLOINNGCF_012271835_10860, CLOINNGCF_012271835_00450, CLOINNGCF_012271835_21005, CLOINNGCF_012271835_04310, CLOINNGCF_012271835_08180, CLOINNGCF_012271835_08725, CLOINNGCF_012271835_16470, CLOINNGCF_012271835_11150, CLOINNGCF_012271835_07830, CLOINNGCF_012271835_07970, CLOINNGCF_012271835_11125, CLOINNGCF_012271835_20530, CLOINNGCF_012271835_02600, CLOINNGCF_012271835_01830, CLOINNGCF_012271835_00155, CLOINNGCF_012271835_07515, CLOINNGCF_012271835_10085, CLOINNGCF_012271835_02770, CLOINNGCF_012271835_00825, CLOINNGCF_012271835_12020, CLOINNGCF_012271835_15180, CLOINNGCF_012271835_03165, CLOINNGCF_012271835_16560, CLOINNGCF_012271835_14880, CLOINNGCF_012271835_14565, CLOINNGCF_012271835_20455, CLOINNGCF_012271835_09935, CLOINNGCF_012271835_14560, CLOINNGCF_012271835_09825, CLOINNGCF_012271835_00815, CLOINNGCF_012271835_04585, CLOINNGCF_012271835_04595, CLOINNGCF_012271835_09945, CLOINNGCF_012271835_13790, CLOINNGCF_012271835_00180, CLOINNGCF_012271835_06035, CLOINNGCF_012271835_10250, CLOINNGCF_012271835_00455, CLOINNGCF_012271835_10420, CLOINNGCF_012271835_09930